A KEGG organism pathway
Organism: Bifidobacterium animalis subsp. lactis BLC1 (Prokaryotes > Bacteria > Actinomycetota > Bifidobacterium)
The steps and any description are KEGG's general ones. This genome's genes are matched to them by orthology.

[Reactions]
  L-Glutamate <=> Ammonia + 2-Oxoglutarate. L-Glutamate + NADP+ + H2O <=> 2-Oxoglutarate + Ammonia + NADPH + H+ (R00248, EC 1.4.1.13, 1.4.1.4). Catalysed by glutamate dehydrogenase (NADP+): BLC1_0010; glutamate synthase (NADPH) large chain: BLC1_0852; glutamate synthase (NADPH) small chain: BLC1_0851.
  L-Glutamine + 2-Oxoglutarate => L-Glutamate. 2 L-Glutamate + NADP+ <=> L-Glutamine + 2-Oxoglutarate + NADPH + H+ (R00114, EC 1.4.1.13). Catalysed by glutamate synthase (NADPH) large chain: BLC1_0852; glutamate synthase (NADPH) small chain: BLC1_0851.
  L-Glutamate => L-Glutamine. ATP + L-Glutamate + Ammonia <=> ADP + Orthophosphate + L-Glutamine (R00253, EC 6.3.1.2). Catalysed by glutamine synthetase: BLC1_1180, BLC1_0671.
  L-Glutamine => Ammonia + L-Glutamate. L-Glutamine + H2O <=> L-Glutamate + Ammonia (R00256, EC 6.3.5.5). Catalysed by carbamoyl-phosphate synthase large subunit: BLC1_0599; carbamoyl-phosphate synthase small subunit: BLC1_0598.
  L-Glutamine => Carbamoyl phosphate. 2 ATP + L-Glutamine + HCO3- + H2O <=> 2 ADP + Orthophosphate + L-Glutamate + Carbamoyl phosphate (R00575, EC 6.3.5.5). Catalysed by carbamoyl-phosphate synthase large subunit: BLC1_0599; carbamoyl-phosphate synthase small subunit: BLC1_0598.
  L-Glutamine => D-Glucosamine 6-phosphate. L-Glutamine + D-Fructose 6-phosphate <=> L-Glutamate + D-Glucosamine 6-phosphate (R00768, EC 2.6.1.16). Catalysed by glutamine---fructose-6-phosphate transaminase (isomerizing): BLC1_0528.
  L-Glutamine => 5-Phosphoribosylamine. 5-Phosphoribosylamine + Diphosphate + L-Glutamate <=> L-Glutamine + 5-Phospho-alpha-D-ribose 1-diphosphate + H2O (R01072, EC 2.4.2.14). Catalysed by amidophosphoribosyltransferase: BLC1_0572.
  L-Alanine <=> Pyruvate. L-Alanine + 2-Oxoglutarate <=> Pyruvate + L-Glutamate (R00258, EC 2.6.1.2). Catalysed by alanine-synthesizing transaminase: BLC1_0806.
  L-Aspartate <=> Oxaloacetate. L-Aspartate + 2-Oxoglutarate <=> Oxaloacetate + L-Glutamate (R00355, EC 2.6.1.1). Catalysed by aspartate aminotransferase: BLC1_0294; aspartate aminotransferase: BLC1_0246.
  L-Aspartate => Fumarate. L-Aspartate <=> Fumarate + Ammonia (R00490, EC 4.3.1.1). Catalysed by aspartate ammonia-lyase: BLC1_0991.
  L-Aspartate => N6-(1,2-Dicarboxyethyl)-AMP. GTP + IMP + L-Aspartate <=> GDP + Orthophosphate + N6-(1,2-Dicarboxyethyl)-AMP (R01135, EC 6.3.4.4). Catalysed by adenylosuccinate synthase: BLC1_0120.
  N6-(1,2-Dicarboxyethyl)-AMP => Fumarate. N6-(1,2-Dicarboxyethyl)-AMP <=> Fumarate + AMP (R01083, EC 4.3.2.2). Catalysed by adenylosuccinate lyase: BLC1_0617.
  L-Aspartate => N-Carbamoyl-L-aspartate. Carbamoyl phosphate + L-Aspartate <=> Orthophosphate + N-Carbamoyl-L-aspartate (R01397, EC 2.1.3.2). Catalysed by aspartate carbamoyltransferase catalytic subunit: BLC1_0840; aspartate carbamoyltransferase regulatory subunit: BLC1_0839.
  L-Aspartate => N-(L-Arginino)succinate. ATP + L-Citrulline + L-Aspartate <=> AMP + Diphosphate + N-(L-Arginino)succinate (R01954, EC 6.3.4.5). Catalysed by argininosuccinate synthase: BLC1_0695.
  N-(L-Arginino)succinate => Fumarate. N-(L-Arginino)succinate <=> Fumarate + L-Arginine (R01086, EC 4.3.2.1). Catalysed by argininosuccinate lyase: BLC1_0696.

Name of this pathway: Alanine, aspartate and glutamate metabolism - Bifidobacterium animalis subsp. lactis BLC1
KEGG pathway bbc00250
Class: Metabolism > Amino acid metabolism
